One subsystem of Citrobacter sp. 30_2 (cgj-tang/MAMBO_MCMC_run), a genome-scale metabolic model of Citrobacter sp.: 11 reactions and 25 genes.
The model file names no subsystems; reactions are grouped by the subsystem or pathway that their identifiers have in BiGG, VMH, KEGG or MetaCyc, so a group may be only a fragment of its pathway.

- L-alanine ⇌ D-alanine in the cytosol. alanine racemase (EC 5.1.1.1), encoded by 469595.3.peg.212 or 469595.3.peg.4413.
- 2 D-alanine + ATP → ADP + D-Alanyl-D-alanine + H+ + phosphate in the cytosol. D-alanine--D-alanine ligase (EC 6.3.2.4), encoded by 0000000.0.peg.1021 or 0000000.0.peg.3403.
- D-alanine + FAD + H2O → FADH2 + Ammonium + pyruvate in the cytosol. D-Amino acid dehydrogenase (EC 1.4.99.1), encoded by 0000000.0.peg.213.
- 2-Oxoglutarate + L-alanine ⇌ L-glutamate(1-) + pyruvate in the cytosol. L-alanine transaminase (EC 2.6.1.2), encoded by 469595.3.peg.715.
- 2-Oxoglutarate + L-aspartate(1-) ⇌ L-glutamate(1-) + Oxaloacetate in the cytosol. aspartate transaminase (EC 2.6.1.1), encoded by 469595.3.peg.1110 or 469595.3.peg.1563 or 469595.3.peg.2266 or 469595.3.peg.2509 or 469595.3.peg.3247 or 469595.3.peg.618 or 469595.3.peg.75 or 469595.3.peg.79.
- L-aspartate(1-) + ATP + L-citrulline ⇌ AMP + N(omega)-(L-Arginino)succinate + H+ + Diphosphate in the cytosol. argininosuccinate synthase, reversible (EC 6.3.4.5), encoded by 469595.3.peg.2974.
- L-aspartate(1-) + ATP + L-glutamine + H2O → AMP + L-asparagine + L-glutamate(1-) + H+ + Diphosphate in the cytosol. asparagine synthase (glutamine-hydrolysing) (EC 6.3.5.4), encoded by 469595.3.peg.1318.
- L-asparagine + H2O → L-aspartate(1-) + Ammonium in the cytosol. L-Asparagine amidohydrolase Alanine and aspartate metabolism / Cyanoamino acid metabolism / Nitrogen metabolism EC:3.5.1.1 EC:3.5.1.38, encoded by 469595.3.peg.1890 or 469595.3.peg.2771.
- L-aspartate(1-) + ATP + Ammonium → AMP + L-asparagine + H+ + Diphosphate in the cytosol. asparagine synthetase (EC 6.3.1.1), encoded by 469595.3.peg.3964.
- L-aspartate(1-) + H2O + O2 → Hydrogen peroxide + Ammonium + Oxaloacetate in the cytosol. L-aspartate oxidase (EC 1.4.3.16), encoded by 0000000.0.peg.954.
- L-aspartate(1-) → Fumarate + Ammonium in the cytosol. L-aspartase (EC 4.3.1.1), encoded by 469595.3.peg.177 or 469595.3.peg.3078 or 469595.3.peg.3313 or 469595.3.peg.4385 or 469595.3.peg.4575.

Subsystem: Alanine and Aspartate Metabolism